# Ribosome biogenesis in eukaryotes - Yersinia pestis Shasta
KEGG pathway ypv03008
Organism: Yersinia pestis Shasta (Prokaryotes > Bacteria > Enterobacteria > Yersinia)
Derived from the reference map by orthology, which does not show that the pathway is active here.
Class: Genetic Information Processing > Translation

Genes
  rnc (BZ15_809): ribonuclease III [K03685; EC 3.1.26.3]
  orn (BZ15_3207): oligoribonuclease [K13288; EC 3.1.-.-]
  BZ15_1814: RIO1 family protein [K07178; EC 2.7.11.1]
